SRR9274718.asm1 (Gibbons-Lab/2021_microbiome_course_data): Oxidative Phosphorylation
Organism: an organism or community that the file does not name
13 reactions and 15 genes.
The model file names no subsystems; reactions are grouped by the subsystem or pathway that their identifiers have in BiGG, VMH, KEGG or MetaCyc, so a group may be only a fragment of its pathway.

reaction | equation | compartment | EC | gene rule | PMID
ATPS4rpp: ATP synthase (four protons for one ATP) (periplasm) | ADP [cytosol] + 4 H+ [periplasm] + Phosphate [cytosol] <=> ATP [cytosol] + H2O [cytosol] + 3 H+ [cytosol] | several | 3.6.3.14 | (k141_41_69 and k141_41_70) or (k141_41_69 and k141_41_71) or (k141_41_69 and k141_41_70 and k141_41_71) | -
CA2abc: Calcium transport via ABC system | ATP [cytosol] + Calcium [extracellular space] + H2O [cytosol] => ADP [cytosol] + Calcium [cytosol] + H+ [cytosol] + Phosphate [cytosol] | several | 3.6.3.8 | k141_35_15 | -
NADH5: NADH dehydrogenase (ubiquinone-8 ) | H+ + NADH + Ubiquinone-8 => NAD+ + Ubiquinol-8 | cytosol | - | k141_30_18 | -
NADPHQR2: NADPH Quinone Reductase (Ubiquinone-8) | H+ + NADPH + Ubiquinone-8 => NADP+ + Ubiquinol-8 | cytosol | - | k141_30_18 | -
NADPHQR3: NADPH Quinone Reductase (Menaquinone-8) | H+ + Menaquinone 8 + NADPH => Menaquinol 8 + NADP+ | cytosol | - | k141_44_62 | -
NADTRHD: NAD transhydrogenase | NAD+ + NADPH => NADH + NADP+ | cytosol | 1.6.1.1, 1.6.1.2, 1.6.1.3 | k141_44_89 or (k141_44_87 and k141_44_89) or (k141_44_87 and k141_44_88 and k141_44_89) | -
PPK: Polyphosphate kinase | ATP + Phosphate => ADP + Diphosphate | cytosol | - | k141_39_41 or k141_6_399 | -
PPK2: Polyphosphate kinase | ATP + Diphosphate => ADP + Inorganic triphosphate | cytosol | - | k141_39_41 or k141_6_399 | -
SUCD4: Succinate dehyrdogenase | FADH2 + Ubiquinone-8 => FAD + Ubiquinol-8 | cytosol | - | k141_39_31 and k141_39_32 | -
SUCDi: Succinate dehydrogenase (irreversible) | Ubiquinone-8 + Succinate => Fumarate + Ubiquinol-8 | cytosol | - | k141_39_31 or (k141_39_31 and k141_39_32) | -
TETDHpp3: Tetrathionate Dehydrogenase ubiquinone 8  periplasm | Ubiquinol-8 [cytosol] + Tetrathionate [periplasm] => 2 H+ [periplasm] + Ubiquinone-8 [cytosol] + 2 Thiosulfate [periplasm] | several | - | - | -
THD2pp: NAD(P) transhydrogenase (periplasm) | 2 H+ [periplasm] + NADH [cytosol] + NADP+ [cytosol] => 2 H+ [cytosol] + NAD+ [cytosol] + NADPH [cytosol] | several | 1.6.1.1 | k141_44_87 and k141_44_89 | -
TRDR: Thioredoxin reductase (NADPH) | H+ + NADPH + Oxidized thioredoxin => NADP+ + Reduced thioredoxin | cytosol | 1.6.4.5, 1.8.1.9 | k141_6_550 or k141_7_13 or (k141_6_550 and k141_7_13) | -